One subsystem of EMBL GEMs Lactobacillus intestinalis DSM 6629, a genome-scale metabolic model of Lactobacillus intestinalis DSM 6629: 7 reactions and 7 genes.
The model file names no subsystems; reactions are grouped by the subsystem or pathway that their identifiers have in BiGG, VMH, KEGG or MetaCyc, so a group may be only a fragment of its pathway.

1. 2-dehydro-3-deoxy-phosphogluconate aldolase, EC 4.1.2.55
   2-Dehydro-3-deoxy-D-gluconate 6-phosphate -> Glyceraldehyde 3-phosphate + Pyruvate  (cytosol)
   Genes: WP_057808754.1

2. Sedoheptulose 1,7-bisphosphate D-glyceraldehyde-3-phosphate-lyase, EC 4.1.2.13
   Sedoheptulose 1,7-bisphosphate <-> Dihydroxyacetone phosphate + D-Erythrose 4-phosphate  (cytosol)
   Genes: KBW87_RS02645 [WP_004046192_1]

3. Glucose 6-phosphate dehydrogenase, EC 1.1.1.49
   D-Glucose 6-phosphate + NADP+ <-> 6-phospho-D-glucono-1,5-lactone + H+ + NADPH  (cytosol)
   Genes: zwf [WP_004045425_1]

4. Glucose 6 phosphate isomerase, EC 5.3.1.9
   D-Glucose 6-phosphate <-> Beta D glucose 6 phosphate  (cytosol)
   Genes: KBW87_RS05170 [WP_004044852_1]

5. Phosphogluconate dehydrogenase, EC 1.1.1.44
   6-Phospho-D-gluconate + NADP+ -> CO2 + NADPH + D-Ribulose 5-phosphate  (cytosol)
   Genes: gnd [WP_057809084_1]

6. Ribulose 5-phosphate 3-epimerase, EC 5.1.3.1
   D-Ribulose 5-phosphate <-> D-Xylulose 5-phosphate  (cytosol)
   Genes: rpe [WP_057810061_1]

7. Ribose-5-phosphate isomerase, EC 5.3.1.6
   Alpha-D-Ribose 5-phosphate <-> D-Ribulose 5-phosphate  (cytosol)
   Genes: rpiA [WP_057810690_1]

Subsystem: Pentose phosphate pathway